AGORA2 Escherichia coli DEC1D: Others
Organism: Escherichia coli DEC1D
6 reactions and 8 genes.

1. Carnityl-CoA dehydratse, EC 4.2.1.149
   L-Carnitinyl-CoA <-> crotonobetainyl-CoA + Water  (cytosol)
   Genes: WP_001339527.1 or BC41_RS21420

2. 2,3-dihydroxybenzoate adenylate synthase, EC 2.7.7.58
   2,3-Dihydroxybenzoate + ATP + proton -> (2,3-Dihydroxybenzoyl)adenylate + Diphosphate  (cytosol)
   Genes: BC41_RS18900

3. Protein arginine iminohydrolase
   L-Arginyl-Protein + Water + proton <-> Ammonium + Protein L-citrulline  (cytosol)
   Genes: BC41_RS19185

4. NADPH protein-disulfide oxidoreductase
   Nicotinamide adenine dinucleotide phosphate + Protein dithiol <-> proton + Nicotinamide adenine dinucleotide phosphate - reduced + Protein disulfide  (cytosol)
   Genes: BC41_RS22615

5. triphosphoribosyl-dephospho-CoA synthase
   ATP + Dephospho-CoA + proton <-> Adenine + 2-(5-triphosphoribosyl)-3-dephospho-CoA  (cytosol)
   Genes: WP_001295473.1 or BC41_RS08740

6. Peptide-methionine thioredoxin-disulfide S-oxidoreductase
   Water + Peptide-L-methionine + Oxidized thioredoxin <-> Peptide-L-methionine (R)-S-oxide + Reduced thioredoxin  (cytosol)
   Genes: BC41_RS12315